A KEGG organism pathway
Organism: Actinoplanes sp. NBRC 14428 (Prokaryotes > Bacteria > Actinomycetota > Actinoplanes)
The steps and any description are KEGG's general ones. This genome's genes are matched to them by orthology.

[Genes]
  Asp14428_16890: hypothetical protein [K16024]
  Asp14428_16900: hypothetical protein [K16025]
  Asp14428_16910: acyl-CoA dehydrogenase [K16026; EC 1.2.99.11]
  Asp14428_16920: hypothetical protein [K16027]
  Asp14428_16930: O-methyltransferase [K16028]

Name of this pathway: Type I polyketide structures - Actinoplanes sp. NBRC 14428
KEGG pathway actr01052
Class: Metabolism > Metabolism of terpenoids and polyketides
